# Porphyrin metabolism - Neisseria meningitidis MC58 (serogroup B)
KEGG pathway nme00860
Organism: Neisseria meningitidis MC58 (serogroup B) (Prokaryotes > Bacteria > Betaproteobacteria > Neisseria)
Genes are placed on KEGG's reference pathway by orthology. The organism may not use every step.
Class: Metabolism > Metabolism of cofactors and vitamins

[Heme biosynthesis, plants and bacteria, glutamate => heme (module M00121, complete in this genome)]
1) L-Glutamate => L-Glutamyl-tRNA(Glu). tRNA(Glu) + L-Glutamate + ATP <=> L-Glutamyl-tRNA(Glu) + Diphosphate + AMP (R05578, EC 6.1.1.17). Catalysed by glutamyl-tRNA synthetase: gltX (NMB0003).
2) L-Glutamyl-tRNA(Glu) => (S)-4-Amino-5-oxopentanoate. L-Glutamyl-tRNA(Glu) + NADPH + H+ <=> (S)-4-Amino-5-oxopentanoate + tRNA(Glu) + NADP+ (R04109, EC 1.2.1.70). Catalysed by glutamyl-tRNA reductase: hemA (NMB0576).
3) (S)-4-Amino-5-oxopentanoate => 5-Aminolevulinate. 5-Aminolevulinate <=> (S)-4-Amino-5-oxopentanoate (R02272, EC 5.4.3.8). Catalysed by glutamate-1-semialdehyde 2,1-aminomutase: hemL (NMB1864).
4) 5-Aminolevulinate => Porphobilinogen. 2 5-Aminolevulinate <=> Porphobilinogen + 2 H2O (R00036, EC 4.2.1.24). Catalysed by porphobilinogen synthase: hemB (NMB0801).
5) Porphobilinogen => Hydroxymethylbilane. 4 Porphobilinogen + H2O <=> Hydroxymethylbilane + 4 Ammonia (R00084, EC 2.5.1.61). Catalysed by hydroxymethylbilane synthase: hemC (NMB0539).
6) Hydroxymethylbilane => Uroporphyrinogen III. Hydroxymethylbilane <=> Uroporphyrinogen III + H2O (R03165, EC 4.2.1.75). Catalysed by uroporphyrinogen-III synthase: NMB0777.
7) Uroporphyrinogen III => Coproporphyrinogen III. Uroporphyrinogen III <=> Coproporphyrinogen III + 4 CO2 (R03197, EC 4.1.1.37). Catalysed by uroporphyrinogen decarboxylase: hemE (NMB0781).
8) Coproporphyrinogen III => Protoporphyrinogen IX. Coproporphyrinogen III + 2 S-Adenosyl-L-methionine <=> Protoporphyrinogen IX + 2 CO2 + 2 L-Methionine + 2 5'-Deoxyadenosine (R06895, EC 1.3.98.3). Catalysed by oxygen-independent coproporphyrinogen III oxidase: hemN (NMB0379).
9) Protoporphyrinogen IX => Protoporphyrin. Protoporphyrinogen IX + 3 Acceptor <=> Protoporphyrin + 3 Reduced acceptor (R12605, EC 1.3.99.-). Catalysed by protoporphyrinogen IX oxidase: NMB0310.
10) Protoporphyrin => Heme. Protoporphyrin + Fe2+ <=> Heme + 2 H+ (R00310, EC 4.98.1.1). Catalysed by protoporphyrin/coproporphyrin ferrochelatase: hemH (NMB0718).

[Siroheme biosynthesis, glutamyl-tRNA => siroheme (module M00846, complete in this genome)]
1) L-Glutamyl-tRNA(Glu) => (S)-4-Amino-5-oxopentanoate. Reaction R04109 (hemA), as in step 2 of module M00121.
2) (S)-4-Amino-5-oxopentanoate => 5-Aminolevulinate. Reaction R02272 (hemL), as in step 3 of module M00121.
3) 5-Aminolevulinate => Porphobilinogen. Reaction R00036 (hemB), as in step 4 of module M00121.
4) Porphobilinogen => Hydroxymethylbilane. Reaction R00084 (hemC), as in step 5 of module M00121.
5) Hydroxymethylbilane => Uroporphyrinogen III. Reaction R03165 (NMB0777), as in step 6 of module M00121.
6) Uroporphyrinogen III => Precorrin 2. 2 S-Adenosyl-L-methionine + Uroporphyrinogen III <=> 2 S-Adenosyl-L-homocysteine + Precorrin 2 (R03194, EC 2.1.1.107). Catalysed by uroporphyrin-III C-methyltransferase / precorrin-2 dehydrogenase / sirohydrochlorin ferrochelatase: cysG-1 (NMB1156), cysG-2 (NMB1194); uroporphyrin-III C-methyltransferase: NMB0778.
7) Precorrin 2 => Sirohydrochlorin. Precorrin 2 + NAD+ <=> Sirohydrochlorin + NADH + H+ (R03947, EC 1.3.1.76). Catalysed by uroporphyrin-III C-methyltransferase / precorrin-2 dehydrogenase / sirohydrochlorin ferrochelatase: cysG-1, cysG-2.
8) Sirohydrochlorin => Siroheme. Siroheme + 2 H+ <=> Fe2+ + Sirohydrochlorin (R02864, EC 4.99.1.4). Catalysed by uroporphyrin-III C-methyltransferase / precorrin-2 dehydrogenase / sirohydrochlorin ferrochelatase: cysG-1, cysG-2.

[Further reactions]
Coproporphyrin III => Fe-coproporphyrin III. Fe-coproporphyrin III + 2 H+ <=> Coproporphyrin III + Fe2+ (R11329, EC 4.99.1.9). Catalysed by protoporphyrin/coproporphyrin ferrochelatase: hemH.
Uroporphyrinogen I => Coproporphyrinogen I. Uroporphyrinogen I <=> Coproporphyrinogen I + 4 CO2 (R04972, EC 4.1.1.37). Catalysed by uroporphyrinogen decarboxylase: hemE.
Fe2+ => Fe3+. Oxygen + 4 Fe2+ + 4 H+ <=> 4 Fe3+ + 2 H2O (R00078, EC 1.16.3.1). Catalysed by bacterioferritin: bfrA (NMB1207), bfrB (NMB1206).
Heme => Biliverdin-IX-delta + Fe2+. Heme + 3 Reduced acceptor + 3 Oxygen <=> Biliverdin-IX-delta + CO + Fe2+ + 3 Acceptor + 3 H2O (R11816, EC 1.14.99.58). Catalysed by heme oxygenase (biliverdin-IX-beta and delta-forming): NMB1669.
Heme => Biliverdin-IX-beta + Fe2+. Heme + 3 Reduced acceptor + 3 Oxygen <=> Biliverdin-IX-beta + CO + Fe2+ + 3 Acceptor + 3 H2O (R11817, EC 1.14.99.58). Catalysed by heme oxygenase (biliverdin-IX-beta and delta-forming): NMB1669.

[Modules complete in this genome]
Heme biosynthesis, plants and bacteria, glutamate => heme (M00121)
Siroheme biosynthesis, glutamyl-tRNA => siroheme (M00846)
